One subsystem of M10_S153.asm1 (Gibbons-Lab/2023_cdiff_venturelli), a genome-scale metabolic model of an organism or community that the file does not name: 32 reactions and 2 genes.
The model file names no subsystems; reactions are grouped by the subsystem or pathway that their identifiers have in BiGG, VMH, KEGG or MetaCyc, so a group may be only a fragment of its pathway.

reaction | equation | compartment | EC | gene rule | PMID
2-acyl-glycerophospho-ethanolamine acyltransferase (n-C12:0) | 2-Acyl-sn-glycero-3-phosphoethanolamine (n-C12:0) + ATP + Dodecanoate (n-C12:0) -> AMP + Phosphatidylethanolamine (didodecanoyl, n-C12:0) + Diphosphate | cytosol | - | - | -
2-acyl-glycerophospho-glycerol acyltransferase (n-C12:0) | 2-Acyl-sn-glycero-3-phosphoglycerol (n-C12:0) + ATP + Dodecanoate (n-C12:0) -> AMP + Phosphatidylglycerol (didodecanoyl, n-C12:0) + Diphosphate | cytosol | - | - | -
2-acyl-glycerophospho-glycerol acyltransferase (n-C14:0) | 2-Acyl-sn-glycero-3-phosphoglycerol (n-C14:0) + ATP + Tetradecanoate (n-C14:0) -> AMP + Phosphatidylglycerol (ditetradecanoyl, n-C14:0) + Diphosphate | cytosol | - | - | -
2-acyl-glycerophospho-glycerol acyltransferase (n-C14:1) | 2-Acyl-sn-glycero-3-phosphoglycerol (n-C14:1) + ATP + Tetradecenoate (n-C14:1) -> AMP + Phosphatidylglycerol (ditetradec-7-enoyl, n-C14:1) + Diphosphate | cytosol | - | - | -
2-acyl-glycerophospho-glycerol acyltransferase (n-C16:0) | 2-Acyl-sn-glycero-3-phosphoglycerol (n-C16:0) + ATP + Hexadecanoate (n-C16:0) -> AMP + Phosphatidylglycerol (dihexadecanoyl, n-C16:0) + Diphosphate | cytosol | - | - | -
2-acyl-glycerophospho-glycerol acyltransferase (n-C16:1) | 2-Acyl-sn-glycero-3-phosphoglycerol (n-C16:1) + ATP + Hexadecenoate (n-C16:1) -> AMP + Phosphatidylglycerol (dihexadec-9-enoyl, n-C16:1) + Diphosphate | cytosol | - | - | -
2-acyl-glycerophospho-glycerol acyltransferase (n-C18:0) | 2-Acyl-sn-glycero-3-phosphoglycerol (n-C18:0) + ATP + Octadecanoate (n-C18:0) -> AMP + Phosphatidylglycerol (dioctadecanoyl, n-C18:0) + Diphosphate | cytosol | - | - | -
2-acyl-glycerophospho-glycerol acyltransferase (n-C18:1) | 2-Acyl-sn-glycero-3-phosphoglycerol (n-C18:1) + ATP + Octadecenoate (n-C18:1) -> AMP + Phosphatidylglycerol (dioctadec-11-enoyl, n-C18:1) + Diphosphate | cytosol | - | - | -
Diacylglycerol kinase (n-C12:0) | 1,2-Diacyl-sn-glycerol (didodecanoyl, n-C12:0) + ATP -> ADP + H+ + 1,2-didodecanoyl-sn-glycerol 3-phosphate | cytosol | - | - | -
CDP-diacylglycerol synthetase (n-C12:0) | CTP + H+ + 1,2-didodecanoyl-sn-glycerol 3-phosphate -> CDP-1,2-didodecanoylglycerol + Diphosphate | cytosol | 2.7.7.41 | M10_S153_k141_23_265 | -
CDP-Diacylglycerol pyrophostatase (n-C12:0) | CDP-1,2-didodecanoylglycerol + H2O -> CMP + 2 H+ + 1,2-didodecanoyl-sn-glycerol 3-phosphate | cytosol | 3.6.1.26 | - | -
Diacylglycerol kinase (n-C14:1) | 1,2-Diacyl-sn-glycerol (ditetradec-7-enoyl, n-C14:1) + ATP -> ADP + H+ + 1,2-ditetradec-7-enoyl-sn-glycerol 3-phosphate | cytosol | - | - | -
Glycerophosphodiester phosphodiesterase (Glycerophosphoethanolamine) | Sn-Glycero-3-phosphoethanolamine + H2O -> Ethanolamine + Glycerol 3-phosphate + H+ | cytosol | 3.1.4.2, 3.1.4.46 | M10_S153_k141_15_101 | -
Glycerophosphodiester phosphodiesterase (Glycerophosphoglycerol) | Glycerophosphoglycerol + H2O -> Glycerol 3-phosphate + Glycerol + H+ | cytosol | 3.1.4.46 | M10_S153_k141_15_101 | -
Phosphatidate phosphatase (periplasmic, n-C12:0) | H2O + 1,2-didodecanoyl-sn-glycerol 3-phosphate -> 1,2-Diacyl-sn-glycerol (didodecanoyl, n-C12:0) + Phosphate | periplasm | - | - | -
Phosphatidate phosphatase (periplasmic, n-C14:1) | H2O + 1,2-ditetradec-7-enoyl-sn-glycerol 3-phosphate -> 1,2-Diacyl-sn-glycerol (ditetradec-7-enoyl, n-C14:1) + Phosphate | periplasm | - | - | -
Phospholipase A1 (phosphatidylethanolamine, n-C12:0) (periplasm) | H2O + Phosphatidylethanolamine (didodecanoyl, n-C12:0) -> 2-Acyl-sn-glycero-3-phosphoethanolamine (n-C12:0) + Dodecanoate (n-C12:0) + H+ | periplasm | - | - | -
Phospholipase A1 (phosphatidylglycerol, n-C12:0) (periplasm) | H2O + Phosphatidylglycerol (didodecanoyl, n-C12:0) -> 2-Acyl-sn-glycero-3-phosphoglycerol (n-C12:0) + Dodecanoate (n-C12:0) + H+ | periplasm | - | - | -
Phospholipase A1 (phosphatidylglycerol, n-C14:0) (periplasm) | H2O + Phosphatidylglycerol (ditetradecanoyl, n-C14:0) -> 2-Acyl-sn-glycero-3-phosphoglycerol (n-C14:0) + H+ + Tetradecanoate (n-C14:0) | periplasm | - | - | -
Phospholipase A1 (phosphatidylglycerol, n-C14:1) (periplasm) | H2O + Phosphatidylglycerol (ditetradec-7-enoyl, n-C14:1) -> 2-Acyl-sn-glycero-3-phosphoglycerol (n-C14:1) + H+ + Tetradecenoate (n-C14:1) | periplasm | - | - | -
Phospholipase A1 (phosphatidylglycerol, n-C16:0) (periplasm) | H2O + Phosphatidylglycerol (dihexadecanoyl, n-C16:0) -> 2-Acyl-sn-glycero-3-phosphoglycerol (n-C16:0) + H+ + Hexadecanoate (n-C16:0) | periplasm | - | - | -
Phospholipase A1 (phosphatidylglycerol, n-C16:1) (periplasm) | H2O + Phosphatidylglycerol (dihexadec-9-enoyl, n-C16:1) -> 2-Acyl-sn-glycero-3-phosphoglycerol (n-C16:1) + H+ + Hexadecenoate (n-C16:1) | periplasm | - | - | -
Phospholipase A1 (phosphatidylglycerol, n-C18:0) (periplasm) | H2O + Phosphatidylglycerol (dioctadecanoyl, n-C18:0) -> 2-Acyl-sn-glycero-3-phosphoglycerol (n-C18:0) + H+ + Octadecanoate (n-C18:0) | periplasm | - | - | -
Phospholipase A1 (phosphatidylglycerol, n-C18:1) (periplasm) | H2O + Phosphatidylglycerol (dioctadec-11-enoyl, n-C18:1) -> 2-Acyl-sn-glycero-3-phosphoglycerol (n-C18:1) + H+ + Octadecenoate (n-C18:1) | periplasm | - | - | -
CDP-Diacylglycerol pyrophostatase (n-C14:0) | CDP-1,2-ditetradecanoylglycerol + H2O -> CMP + 2 H+ + 1,2-ditetradecanoyl-sn-glycerol 3-phosphate | cytosol | 3.6.1.26 | - | -
CDP-diacylglycerol synthetase (n-C14:0) | CTP + H+ + 1,2-ditetradecanoyl-sn-glycerol 3-phosphate -> CDP-1,2-ditetradecanoylglycerol + Diphosphate | cytosol | 2.7.7.41 | M10_S153_k141_23_265 | -
CDP-Diacylglycerol pyrophostatase (n-C16:0) | CDP-1,2-dihexadecanoylglycerol + H2O -> CMP + 2 H+ + 1,2-dihexadecanoyl-sn-glycerol 3-phosphate | cytosol | 3.6.1.26 | - | -
CDP-diacylglycerol synthetase (n-C16:0) | CTP + H+ + 1,2-dihexadecanoyl-sn-glycerol 3-phosphate -> CDP-1,2-dihexadecanoylglycerol + Diphosphate | cytosol | 2.7.7.41 | M10_S153_k141_23_265 | -
CDP-Diacylglycerol pyrophostatase (n-C18:0) | CDP-1,2-dioctadecanoylglycerol + H2O -> CMP + 2 H+ + 1,2-dioctadecanoyl-sn-glycerol 3-phosphate | cytosol | 3.6.1.26 | - | -
CDP-diacylglycerol synthetase (n-C18:0) | CTP + H+ + 1,2-dioctadecanoyl-sn-glycerol 3-phosphate -> CDP-1,2-dioctadecanoylglycerol + Diphosphate | cytosol | 2.7.7.41 | M10_S153_k141_23_265 | -
CDP-Diacylglycerol pyrophostatase (n-C18:1) | CDP-1,2-dioctadec-11-enoylglycerol + H2O -> CMP + 2 H+ + 1,2-dioctadec-11-enoyl-sn-glycerol 3-phosphate | cytosol | 3.6.1.26 | - | -
CDP-diacylglycerol synthetase (n-C18:1) | CTP + H+ + 1,2-dioctadec-11-enoyl-sn-glycerol 3-phosphate -> CDP-1,2-dioctadec-11-enoylglycerol + Diphosphate | cytosol | 2.7.7.41 | M10_S153_k141_23_265 | -

Genes: M10_S153_k141_23_265, M10_S153_k141_15_101

Subsystem: Glycerophospholipid metabolism